Microbial metabolism in diverse environments - Brevundimonas goettingensis (part 1 of 2)
KEGG pathway bgoe01120
Organism: Brevundimonas goettingensis (Prokaryotes > Bacteria > Alphaproteobacteria > Brevundimonas)
Derived from the reference map by orthology, which does not show that the pathway is active here.
Class: Pathway map

Pentose phosphate pathway, non-oxidative phase, fructose-6P => ribose-5P (module M00007, complete in this genome):
1. D-Fructose 6-phosphate + D-Glyceraldehyde 3-phosphate <=> D-Erythrose 4-phosphate + D-Xylulose 5-phosphate (R01067, EC 2.2.1.1). Catalysed by transketolase: tkt (IFJ75_01410).
2. D-Erythrose 4-phosphate + D-Fructose 6-phosphate <=> Sedoheptulose 7-phosphate + D-Glyceraldehyde 3-phosphate. Sedoheptulose 7-phosphate + D-Glyceraldehyde 3-phosphate <=> D-Erythrose 4-phosphate + D-Fructose 6-phosphate (R08575, EC 2.2.1.2). Catalysed by transaldolase: fsa (IFJ75_15610).
3. Sedoheptulose 7-phosphate + D-Glyceraldehyde 3-phosphate <=> D-Ribose 5-phosphate + D-Xylulose 5-phosphate (R01641, EC 2.2.1.1). Catalysed by transketolase: tkt.
4. D-Xylulose 5-phosphate <=> D-Ribulose 5-phosphate. D-Ribulose 5-phosphate <=> D-Xylulose 5-phosphate (R01529, EC 5.1.3.1). Catalysed by ribulose-phosphate 3-epimerase: IFJ75_17815.
5. D-Ribulose 5-phosphate <=> D-Ribose 5-phosphate. D-Ribose 5-phosphate <=> D-Ribulose 5-phosphate (R01056, EC 5.3.1.6). Catalysed by ribose 5-phosphate isomerase A: rpiA (IFJ75_09950).

Entner-Doudoroff pathway, glucose-6P => glyceraldehyde-3P + pyruvate (module M00008, complete in this genome):
1. beta-D-Glucose 6-phosphate <=> D-Glucono-1,5-lactone 6-phosphate. beta-D-Glucose 6-phosphate + NADP+ <=> D-Glucono-1,5-lactone 6-phosphate + NADPH + H+ (R02736, EC 1.1.1.363, 1.1.1.49). Catalysed by glucose-6-phosphate 1-dehydrogenase: zwf (IFJ75_13895).
2. D-Glucono-1,5-lactone 6-phosphate <=> 6-Phospho-D-gluconate. D-Glucono-1,5-lactone 6-phosphate + H2O <=> 6-Phospho-D-gluconate (R02035, EC 3.1.1.31). Catalysed by 6-phosphogluconolactonase: pgl (IFJ75_13900).
3. 6-Phospho-D-gluconate <=> 2-Dehydro-3-deoxy-6-phospho-D-gluconate. 6-Phospho-D-gluconate <=> 2-Dehydro-3-deoxy-6-phospho-D-gluconate + H2O (R02036, EC 4.2.1.12). Catalysed by phosphogluconate dehydratase: IFJ75_13905.
4. 2-Dehydro-3-deoxy-6-phospho-D-gluconate <=> D-Glyceraldehyde 3-phosphate + Pyruvate (R05605, EC 4.1.2.14). Catalysed by 2-dehydro-3-deoxyphosphogluconate aldolase / (4S)-4-hydroxy-2-oxoglutarate aldolase: IFJ75_19435.

Assimilatory sulfate reduction, sulfate => H2S (module M00176, complete in this genome):
1. Sulfate <=> Adenylyl sulfate. ATP + Sulfate <=> Diphosphate + Adenylyl sulfate (R00529, EC 2.7.7.4). Catalysed by bifunctional enzyme CysN/CysC: cysN (IFJ75_14215); sulfate adenylyltransferase subunit 2: cysD (IFJ75_14210).
2. Adenylyl sulfate <=> 3'-Phosphoadenylyl sulfate. ATP + Adenylyl sulfate <=> ADP + 3'-Phosphoadenylyl sulfate (R00509, EC 2.7.1.25). Catalysed by bifunctional enzyme CysN/CysC: cysN.
3. 3'-Phosphoadenylyl sulfate <=> Sulfite. Thioredoxin + 3'-Phosphoadenylyl sulfate <=> Thioredoxin disulfide + Sulfite + Adenosine 3',5'-bisphosphate (R02021, EC 1.8.4.8). Catalysed by phosphoadenosine phosphosulfate reductase: IFJ75_03385.
4. Sulfite <=> Hydrogen sulfide. Hydrogen sulfide + 3 NADP+ + 3 H2O <=> Sulfite + 3 NADPH + 3 H+ (R00858, EC 1.8.1.2). Catalysed by sulfite reductase (NADPH) flavoprotein alpha-component: IFJ75_00420; sulfite reductase (NADPH) hemoprotein beta-component: IFJ75_03390.

CAM (Crassulacean acid metabolism), dark (module M00168, complete in this genome):
1. Phosphoenolpyruvate + CO2 <=> Oxaloacetate. Orthophosphate + Oxaloacetate <=> H2O + Phosphoenolpyruvate + CO2 (R00345, EC 4.1.1.31). Catalysed by phosphoenolpyruvate carboxylase: ppc (IFJ75_18795).
2. Oxaloacetate <=> (S)-Malate. (S)-Malate + NAD+ <=> Oxaloacetate + NADH + H+ (R00342, EC 1.1.1.37). Catalysed by malate dehydrogenase: IFJ75_04240, mdh (IFJ75_16340).

CAM (Crassulacean acid metabolism), light (module M00169, complete in this genome):
1. (S)-Malate <=> Pyruvate + CO2. (S)-Malate + NADP+ <=> Pyruvate + CO2 + NADPH + H+ (R00216, EC 1.1.1.40). Catalysed by malate dehydrogenase (oxaloacetate-decarboxylating)(NADP+): IFJ75_17220.
2. Pyruvate <=> Phosphoenolpyruvate. ATP + Pyruvate + Orthophosphate <=> AMP + Phosphoenolpyruvate + Diphosphate (R00206, EC 2.7.9.1). Catalysed by pyruvate, orthophosphate dikinase: IFJ75_02400.

Reductive pentose phosphate cycle (Calvin cycle) (module M00165, partly present):
1. CO2 + D-Ribulose 1,5-bisphosphate <=> 3-Phospho-D-glycerate. Reaction R00024. No gene is listed for this step.
2. 3-Phospho-D-glycerate <=> 3-Phospho-D-glyceroyl phosphate. ATP + 3-Phospho-D-glycerate <=> ADP + 3-Phospho-D-glyceroyl phosphate (R01512, EC 2.7.2.3). Catalysed by phosphoglycerate kinase: IFJ75_01355.
3. 3-Phospho-D-glyceroyl phosphate <=> D-Glyceraldehyde 3-phosphate. D-Glyceraldehyde 3-phosphate + Orthophosphate + NAD+ <=> 3-Phospho-D-glyceroyl phosphate + NADH + H+ (R01061, EC 1.2.1.12). Catalysed by glyceraldehyde 3-phosphate dehydrogenase (phosphorylating): gap (IFJ75_01365).
4. D-Glyceraldehyde 3-phosphate <=> Glycerone phosphate (R01015, EC 5.3.1.1). Catalysed by triosephosphate isomerase (TIM): IFJ75_06860.
5. D-Glyceraldehyde 3-phosphate + Glycerone phosphate <=> D-Fructose 1,6-bisphosphate. D-Fructose 1,6-bisphosphate <=> Glycerone phosphate + D-Glyceraldehyde 3-phosphate (R01068, EC 4.1.2.13). Catalysed by fructose-bisphosphate aldolase, class II: IFJ75_01350.
6. D-Fructose 1,6-bisphosphate <=> D-Fructose 6-phosphate. D-Fructose 1,6-bisphosphate + H2O <=> D-Fructose 6-phosphate + Orthophosphate (R00762, EC 3.1.3.11). Catalysed by fructose-1,6-bisphosphatase I: IFJ75_17920; fructose-1,6-bisphosphatase II / sedoheptulose-1,7-bisphosphatase: glpX (IFJ75_05720).
7. D-Fructose 6-phosphate + D-Glyceraldehyde 3-phosphate <=> D-Erythrose 4-phosphate + D-Xylulose 5-phosphate. Reaction R01067 (tkt), as in step 1 of module M00007.
8. D-Erythrose 4-phosphate + Glycerone phosphate <=> Sedoheptulose 1,7-bisphosphate. Sedoheptulose 1,7-bisphosphate <=> Glycerone phosphate + D-Erythrose 4-phosphate (R01829, EC 4.1.2.13). Catalysed by fructose-bisphosphate aldolase, class II: IFJ75_01350.
9. From the product of step 7: D-Erythrose 4-phosphate + D-Fructose 6-phosphate <=> Sedoheptulose 7-phosphate + D-Glyceraldehyde 3-phosphate. Reaction R08575 (fsa), as in step 2 of module M00007.
10. From the product of step 8: Sedoheptulose 1,7-bisphosphate <=> Sedoheptulose 7-phosphate. Sedoheptulose 1,7-bisphosphate + H2O <=> Sedoheptulose 7-phosphate + Orthophosphate (R01845, EC 3.1.3.11, 3.1.3.37). Catalysed by fructose-1,6-bisphosphatase II / sedoheptulose-1,7-bisphosphatase: glpX.
11. Sedoheptulose 7-phosphate + D-Glyceraldehyde 3-phosphate <=> D-Ribose 5-phosphate + D-Xylulose 5-phosphate. Reaction R01641 (tkt), as in step 3 of module M00007.
12. D-Ribose 5-phosphate <=> D-Ribulose 5-phosphate. Reaction R01056 (rpiA), as in step 5 of module M00007.
13. From the product of step 11: D-Xylulose 5-phosphate <=> D-Ribulose 5-phosphate. Reaction R01529 (IFJ75_17815), as in step 4 of module M00007.
14. D-Ribulose 5-phosphate <=> D-Ribulose 1,5-bisphosphate. Reaction R01523. No gene is listed for this step.

Pentose phosphate pathway (Pentose phosphate cycle) (module M00004, partly present):
1. beta-D-Glucose 6-phosphate <=> D-Glucono-1,5-lactone 6-phosphate. Reaction R02736 (zwf), as in step 1 of module M00008. Alternatively: beta-D-Glucose 6-phosphate + NAD+ <=> D-Glucono-1,5-lactone 6-phosphate + NADH + H+ (R10907, EC 1.1.1.363). Catalysed by glucose-6-phosphate 1-dehydrogenase: zwf.
2. D-Glucono-1,5-lactone 6-phosphate <=> 6-Phospho-D-gluconate. Reaction R02035 (pgl), as in step 2 of module M00008.
3. 6-Phospho-D-gluconate <=> D-Ribulose 5-phosphate. Reaction R01528 or R10221. No gene is listed for this step.
4. D-Ribulose 5-phosphate <=> D-Xylulose 5-phosphate. Reaction R01529 (IFJ75_17815), as in step 4 of module M00007.
5. From the product of step 3: D-Ribulose 5-phosphate <=> D-Ribose 5-phosphate. Reaction R01056 (rpiA), as in step 5 of module M00007.
6. D-Ribose 5-phosphate + D-Xylulose 5-phosphate <=> Sedoheptulose 7-phosphate + D-Glyceraldehyde 3-phosphate. Reaction R01641 (tkt), as in step 3 of module M00007.
7. Sedoheptulose 7-phosphate + D-Glyceraldehyde 3-phosphate <=> D-Erythrose 4-phosphate + D-Fructose 6-phosphate. Reaction R08575 (fsa), as in step 2 of module M00007.
8. D-Erythrose 4-phosphate + D-Xylulose 5-phosphate <=> D-Fructose 6-phosphate + D-Glyceraldehyde 3-phosphate. Reaction R01067 (tkt), as in step 1 of module M00007.
9. D-Fructose 6-phosphate <=> alpha-D-Glucose 6-phosphate. alpha-D-Glucose 6-phosphate <=> D-Fructose 6-phosphate (R13199, EC 5.3.1.9). Catalysed by glucose-6-phosphate isomerase: pgi (IFJ75_16175).
10. alpha-D-Glucose 6-phosphate <=> beta-D-Glucose 6-phosphate (R02739, EC 5.3.1.9). Catalysed by glucose-6-phosphate isomerase: pgi.

Reductive citrate cycle (Arnon-Buchanan cycle) (module M00173, partly present):
1. Acetyl-CoA <=> Pyruvate. Reaction R01196 or R10866. No gene is listed for this step.
2. Pyruvate <=> Phosphoenolpyruvate. Reaction R00206 (IFJ75_02400), as in step 2 of module M00169.
3. Phosphoenolpyruvate <=> Oxaloacetate. Reaction R00345 (ppc), as in step 1 of module M00168.
4. Oxaloacetate <=> (S)-Malate. Reaction R00342 (IFJ75_04240, mdh), as in step 2 of module M00168.
5. (S)-Malate <=> Fumarate. (S)-Malate <=> Fumarate + H2O (R01082, EC 4.2.1.2). Catalysed by fumarate hydratase, class II: fumC (IFJ75_07405).
6. Fumarate <=> Succinate. Quinone + Succinate <=> Hydroquinone + Fumarate (R02164, EC 1.3.5.1). Catalysed by succinate dehydrogenase flavoprotein subunit: IFJ75_16390; succinate dehydrogenase iron-sulfur subunit: IFJ75_16395; succinate dehydrogenase cytochrome b subunit: sdhC (IFJ75_16380); succinate dehydrogenase membrane anchor subunit: sdhD (IFJ75_16385).
7. Succinate <=> Succinyl-CoA. ATP + Succinate + CoA <=> ADP + Orthophosphate + Succinyl-CoA (R00405, EC 6.2.1.5). Catalysed by succinyl-CoA synthetase alpha subunit: sucD (IFJ75_16110); succinyl-CoA synthetase beta subunit: sucC (IFJ75_16090).
8. Succinyl-CoA <=> 2-Oxoglutarate. Reaction R01197. No gene is listed for this step.
9. 2-Oxoglutarate <=> Isocitrate. Isocitrate + NADP+ <=> 2-Oxoglutarate + CO2 + NADPH + H+ (R00267, EC 1.1.1.42). Catalysed by isocitrate dehydrogenase: IFJ75_12540.
10. Isocitrate <=> cis-Aconitate. Isocitrate <=> cis-Aconitate + H2O (R01900, EC 4.2.1.3). Catalysed by aconitate hydratase: acnA (IFJ75_17060).
11. cis-Aconitate <=> Citrate. Citrate <=> cis-Aconitate + H2O (R01325, EC 4.2.1.3). Catalysed by aconitate hydratase: acnA.
12. Citrate <=> (3S)-Citryl-CoA. Reaction R01322. No gene is listed for this step.
13. (3S)-Citryl-CoA <=> Oxaloacetate + Acetyl-CoA. Reaction R00354. No gene is listed for this step.

Ethylmalonyl pathway (module M00373, partly present):
1. Acetyl-CoA <=> Acetoacetyl-CoA. 2 Acetyl-CoA <=> CoA + Acetoacetyl-CoA (R00238, EC 2.3.1.16, 2.3.1.9). Catalysed by acetyl-CoA C-acetyltransferase: IFJ75_10500, bktB (IFJ75_11375), IFJ75_14880, IFJ75_15520, IFJ75_18875.
2. Acetoacetyl-CoA <=> (R)-3-Hydroxybutanoyl-CoA. (R)-3-Hydroxybutanoyl-CoA + NADP+ <=> Acetoacetyl-CoA + NADPH + H+ (R01977, EC 1.1.1.36). Catalysed by acetoacetyl-CoA reductase: phbB (IFJ75_18295).
3. (R)-3-Hydroxybutanoyl-CoA <=> Crotonoyl-CoA. (R)-3-Hydroxybutanoyl-CoA <=> Crotonoyl-CoA + H2O (R03027, EC 4.2.1.55). Catalysed by 3-hydroxybutyryl-CoA dehydratase: IFJ75_11815.
4. Crotonoyl-CoA <=> (2S)-Ethylmalonyl-CoA. Reaction R09291. No gene is listed for this step.
5. (2S)-Ethylmalonyl-CoA <=> (2R)-Ethylmalonyl-CoA (R09979, EC 5.1.99.1). Catalysed by methylmalonyl-CoA/ethylmalonyl-CoA epimerase: mce (IFJ75_13215).
6. (2R)-Ethylmalonyl-CoA <=> (2S)-Methylsuccinyl-CoA. Reaction R09292. No gene is listed for this step.
7. (2S)-Methylsuccinyl-CoA <=> 2-Methylfumaryl-CoA. Reaction R09293. No gene is listed for this step.
8. 2-Methylfumaryl-CoA <=> L-erythro-3-Methylmalyl-CoA. Reaction R05076. No gene is listed for this step.
9. L-erythro-3-Methylmalyl-CoA <=> Propanoyl-CoA + Glyoxylate. Reaction R00934. No gene is listed for this step.
10. Glyoxylate <=> L-Malyl-CoA. Reaction R00473. No gene is listed for this step.
11. L-Malyl-CoA <=> (S)-Malate. Reaction R10612. No gene is listed for this step.
12. From the product of step 9: Propanoyl-CoA <=> (S)-Methylmalonyl-CoA. ATP + Propanoyl-CoA + HCO3- <=> ADP + Orthophosphate + (S)-Methylmalonyl-CoA (R01859, EC 6.4.1.3). Catalysed by propionyl-CoA carboxylase alpha subunit: IFJ75_13230; propionyl-CoA carboxylase beta subunit: IFJ75_13240.
13. (S)-Methylmalonyl-CoA <=> (R)-Methylmalonyl-CoA. (R)-Methylmalonyl-CoA <=> (S)-Methylmalonyl-CoA (R02765, EC 5.1.99.1). Catalysed by methylmalonyl-CoA/ethylmalonyl-CoA epimerase: mce.
14. (R)-Methylmalonyl-CoA <=> Succinyl-CoA (R00833, EC 5.4.99.2). Catalysed by methylmalonyl-CoA mutase: scpA (IFJ75_13220), IFJ75_13225.

Galacturonate degradation, bacteria, galacturonate => pyruvate + glyceraldehyde-3P (module M00631, partly present):
1. D-Galacturonate <=> D-Tagaturonate (R01983, EC 5.3.1.12). Catalysed by glucuronate isomerase: uxaC (IFJ75_02670).
2. D-Tagaturonate <=> D-Altronate. Reaction R02555. No gene is listed for this step.
3. D-Altronate <=> 2-Dehydro-3-deoxy-D-gluconate. Reaction R01540. No gene is listed for this step.
4. 2-Dehydro-3-deoxy-D-gluconate <=> 2-Dehydro-3-deoxy-6-phospho-D-gluconate. ATP + 2-Dehydro-3-deoxy-D-gluconate <=> ADP + 2-Dehydro-3-deoxy-6-phospho-D-gluconate (R01541, EC 2.7.1.45). Catalysed by 2-dehydro-3-deoxygluconokinase: IFJ75_02965.
5. 2-Dehydro-3-deoxy-6-phospho-D-gluconate <=> Pyruvate + D-Glyceraldehyde 3-phosphate. Reaction R05605 (IFJ75_19435), as in step 4 of module M00008.

Dimethylsulfoniopropionate (DMSP) degradation, demethylation pathway, DMSP => methanethiol (module M00990, partly present):
1. S,S-Dimethyl-beta-propiothetin <=> 3-(Methylthio)propanoate. Reaction R10333. No gene is listed for this step.
2. 3-(Methylthio)propanoate <=> 3-(Methylthio)propanoyl-CoA. ATP + 3-(Methylthio)propanoate + CoA <=> AMP + Diphosphate + 3-(Methylthio)propanoyl-CoA (R10820, EC 6.2.1.44). Catalysed by 3-(methylthio)propionyl---CoA ligase: IFJ75_01725, IFJ75_11370, IFJ75_11455, IFJ75_18500.
3. 3-(Methylthio)propanoyl-CoA <=> 3-(Methylthio)acryloyl-CoA. 3-(Methylthio)propanoyl-CoA + Acceptor <=> 3-(Methylthio)acryloyl-CoA + Reduced acceptor (R11130, EC 1.3.99.41). Catalysed by 3-(methylsulfanyl)propanoyl-CoA dehydrogenase: IFJ75_07225, IFJ75_19285.
4. 3-(Methylthio)acryloyl-CoA <=> Methanethiol + Acetaldehyde. Reaction R10936. No gene is listed for this step.

Further reactions:
Acetyl-CoA <=> Malonyl-CoA. ATP + Acetyl-CoA + HCO3- <=> ADP + Orthophosphate + Malonyl-CoA (R00742, EC 6.4.1.2). Catalysed by acetyl-CoA carboxylase, biotin carboxylase subunit: accC (IFJ75_06135); acetyl-CoA carboxylase carboxyl transferase subunit alpha: IFJ75_05615; acetyl-CoA carboxylase carboxyl transferase subunit beta: IFJ75_14035; acetyl-CoA carboxylase biotin carboxyl carrier protein: accB (IFJ75_06140).
3-Hydroxypropionyl-CoA <=> Propenoyl-CoA. 3-Hydroxypropionyl-CoA <=> Propenoyl-CoA + H2O (R03045, EC 4.2.1.17). Catalysed by 3-hydroxyacyl-CoA dehydrogenase / enoyl-CoA hydratase / 3-hydroxybutyryl-CoA epimerase: IFJ75_14875.
Crotonoyl-CoA <=> (S)-3-Hydroxybutanoyl-CoA. (S)-3-Hydroxybutanoyl-CoA <=> Crotonoyl-CoA + H2O (R03026, EC 4.2.1.17). Catalysed by 3-hydroxyacyl-CoA dehydrogenase / enoyl-CoA hydratase / 3-hydroxybutyryl-CoA epimerase: IFJ75_14875.
(S)-3-Hydroxybutanoyl-CoA <=> Acetoacetyl-CoA. (S)-3-Hydroxybutanoyl-CoA + NAD+ <=> Acetoacetyl-CoA + NADH + H+ (R01975, EC 1.1.1.35). Catalysed by 3-hydroxyacyl-CoA dehydrogenase / enoyl-CoA hydratase / 3-hydroxybutyryl-CoA epimerase: IFJ75_14875.
2-Hydroxy-2,4-pentadienoate <=> 4-Hydroxy-2-oxopentanoate. 2-Hydroxy-2,4-pentadienoate + H2O <=> 4-Hydroxy-2-oxopentanoate (R02601, EC 4.2.1.80). Catalysed by 2-keto-4-pentenoate hydratase: IFJ75_02990.
Oxaloacetate + Acetyl-CoA <=> Citrate. Citrate + CoA <=> Acetyl-CoA + H2O + Oxaloacetate (R00351, EC 2.3.3.1). Catalysed by citrate synthase: gltA (IFJ75_06920).
Isocitrate <=> Oxalosuccinate. Isocitrate + NADP+ <=> Oxalosuccinate + NADPH + H+ (R01899, EC 1.1.1.42). Catalysed by isocitrate dehydrogenase: IFJ75_12540.
Oxalosuccinate <=> 2-Oxoglutarate. Oxalosuccinate <=> 2-Oxoglutarate + CO2 (R00268, EC 1.1.1.42). Catalysed by isocitrate dehydrogenase: IFJ75_12540.
2-Oxoglutarate <=> L-Glutamate. L-Glutamate + NADP+ + H2O <=> 2-Oxoglutarate + Ammonia + NADPH + H+ (R00248, EC 1.4.1.13). Catalysed by glutamate synthase (NADPH) large chain: gltB (IFJ75_12515); glutamate synthase (NADPH) small chain: IFJ75_12510.
5-Oxopentanoate <=> Glutarate. 5-Oxopentanoate + NAD+ + H2O <=> Glutarate + NADH + H+ (R02401, EC 1.2.1.20). Catalysed by succinate-semialdehyde dehydrogenase / glutarate-semialdehyde dehydrogenase: IFJ75_15870.
Glutarate <=> Glutaryl-CoA. Glutarate + Succinyl-CoA <=> Glutaryl-CoA + Succinate (R13035, EC 2.8.3.-). Catalysed by glutaryl-CoA transferase: IFJ75_15875.
Glutaryl-CoA <=> Crotonoyl-CoA. Glutaryl-CoA + Electron-transferring flavoprotein <=> Crotonoyl-CoA + Reduced electron-transferring flavoprotein + CO2 (R02488, EC 1.3.8.6). Catalysed by glutaryl-CoA dehydrogenase: IFJ75_15890.
L-2-Aminoadipate 6-semialdehyde <=> L-2-Aminoadipate (R13037). Catalysed by L-aminoadipate-semialdehyde dehydrogenase: IFJ75_00335.
Glycine <=> L-Serine. 5,10-Methylenetetrahydrofolate + Glycine + H2O <=> Tetrahydrofolate + L-Serine (R00945, EC 2.1.2.1). Catalysed by glycine hydroxymethyltransferase: IFJ75_08760.
Hydroxypyruvate <=> D-Glycerate. D-Glycerate + NAD+ <=> Hydroxypyruvate + NADH + H+ (R01388, EC 1.1.1.26). Catalysed by glyoxylate reductase: IFJ75_15400.
2-Phospho-D-glycerate <=> Phosphoenolpyruvate. 2-Phospho-D-glycerate <=> Phosphoenolpyruvate + H2O (R00658, EC 4.2.1.11). Catalysed by enolase 1/2/3: eno (IFJ75_06725).
trans-Cinnamate <=> cis-3-(3-Carboxyethenyl)-3,5-cyclohexadiene-1,2-diol. trans-Cinnamate + Oxygen + NADH + H+ <=> cis-3-(3-Carboxyethenyl)-3,5-cyclohexadiene-1,2-diol + NAD+ (R06783, EC 1.14.12.19). Catalysed by 3-phenylpropionate/trans-cinnamate dioxygenase ferredoxin reductase component: IFJ75_03665.
5-Carboxy-2-pentenoyl-CoA <=> (3S)-3-Hydroxyadipyl-CoA. 5-Carboxy-2-pentenoyl-CoA + H2O <=> (3S)-3-Hydroxyadipyl-CoA (R06942, EC 4.2.1.17). Catalysed by 3-hydroxyacyl-CoA dehydrogenase / enoyl-CoA hydratase / 3-hydroxybutyryl-CoA epimerase: IFJ75_14875.
(3S)-3-Hydroxyadipyl-CoA <=> 3-Oxoadipyl-CoA. (3S)-3-Hydroxyadipyl-CoA + NAD+ <=> 3-Oxoadipyl-CoA + NADH + H+ (R06941, EC 1.1.1.157, 1.1.1.35). Catalysed by 3-hydroxybutyryl-CoA dehydrogenase: IFJ75_16855; 3-hydroxyacyl-CoA dehydrogenase / enoyl-CoA hydratase / 3-hydroxybutyryl-CoA epimerase: IFJ75_14875.
3-Oxoadipyl-CoA <=> Succinyl-CoA. Succinyl-CoA + Acetyl-CoA <=> CoA + 3-Oxoadipyl-CoA (R00829, EC 2.3.1.16). Catalysed by acetyl-CoA acyltransferase: IFJ75_15520.
Acetate <=> Acetyl-CoA. ATP + Acetate + CoA <=> AMP + Diphosphate + Acetyl-CoA (R00235, EC 6.2.1.1). Catalysed by acetyl-CoA synthetase: acs (IFJ75_05160).
10-Formyltetrahydrofolate <=> 5,10-Methenyltetrahydrofolate. 5,10-Methenyltetrahydrofolate + H2O <=> 10-Formyltetrahydrofolate + H+ (R01655, EC 3.5.4.9). Catalysed by methylenetetrahydrofolate dehydrogenase (NADP+) / methenyltetrahydrofolate cyclohydrolase: folD (IFJ75_09120).
5,10-Methenyltetrahydrofolate <=> 5,10-Methylenetetrahydrofolate. 5,10-Methylenetetrahydrofolate + NADP+ <=> 5,10-Methenyltetrahydrofolate + NADPH (R01220, EC 1.5.1.5). Catalysed by methylenetetrahydrofolate dehydrogenase (NADP+) / methenyltetrahydrofolate cyclohydrolase: folD.
5,10-Methylenetetrahydrofolate <=> 5-Methyltetrahydrofolate. 5-Methyltetrahydrofolate + NAD+ <=> 5,10-Methylenetetrahydrofolate + NADH + H+ (R07168, EC 1.5.1.54). Catalysed by methylenetetrahydrofolate reductase (NADH): metF (IFJ75_01820).
(2R)-3-Sulfolactate <=> 3-Sulfopyruvate. (2R)-3-Sulfolactate + NAD+ <=> 3-Sulfopyruvate + NADH + H+ (R07136, EC 1.1.1.37). Catalysed by malate dehydrogenase: IFJ75_04240, mdh.
L-Aspartate <=> 4-Phospho-L-aspartate. ATP + L-Aspartate <=> ADP + 4-Phospho-L-aspartate (R00480, EC 2.7.2.4). Catalysed by aspartate kinase: IFJ75_15775.
4-Phospho-L-aspartate <=> L-Aspartate 4-semialdehyde. L-Aspartate 4-semialdehyde + Orthophosphate + NADP+ <=> 4-Phospho-L-aspartate + NADPH + H+ (R02291, EC 1.2.1.11). Catalysed by aspartate-semialdehyde dehydrogenase: IFJ75_16325.
2-Hydroxy-5-carboxymethylmuconate semialdehyde <=> 5-Carboxymethyl-2-hydroxymuconate. 2-Hydroxy-5-carboxymethylmuconate semialdehyde + NAD+ + H2O <=> 5-Carboxymethyl-2-hydroxymuconate + NADH + H+ (R04418, EC 1.1.1.312). Catalysed by 2-hydroxy-4-carboxymuconate semialdehyde hemiacetal dehydrogenase: IFJ75_11170.
3-Oxopropanoate <=> Acetyl-CoA. 3-Oxopropanoate + CoA + NAD+ <=> Acetyl-CoA + CO2 + NADH + H+ (R00705, EC 1.2.1.18, 1.2.1.27). Catalysed by malonate-semialdehyde dehydrogenase (acetylating) / methylmalonate-semialdehyde dehydrogenase: IFJ75_13260.
3-Oxopropanoate <=> Acetyl-CoA. 3-Oxopropanoate + CoA + NADP+ <=> Acetyl-CoA + CO2 + NADPH + H+ (R00706, EC 1.2.1.18). Catalysed by malonate-semialdehyde dehydrogenase (acetylating) / methylmalonate-semialdehyde dehydrogenase: IFJ75_13260.
4,5-Dihydroxyphthalate <=> 3,4-Dihydroxybenzoate. 4,5-Dihydroxyphthalate <=> 3,4-Dihydroxybenzoate + CO2 (R01635, EC 4.1.1.55). Catalysed by 4,5-dihydroxyphthalate decarboxylase: IFJ75_11330.
(Z)-But-2-ene-1,2,3-tricarboxylate <=> (2S,3R)-3-Hydroxybutane-1,2,3-tricarboxylate. (2S,3R)-3-Hydroxybutane-1,2,3-tricarboxylate <=> (Z)-But-2-ene-1,2,3-tricarboxylate + H2O (R04425, EC 4.2.1.99). Catalysed by aconitate hydratase A / 2-methylisocitrate dehydratase: acnA.
Glycolate <=> Glyoxylate. Glycolate + NAD+ <=> Glyoxylate + NADH + H+ (R00717, EC 1.1.1.26). Catalysed by glyoxylate reductase: IFJ75_15400.
Fumarate + Acetoacetate <=> 4-Fumarylacetoacetate. Acetoacetate + Fumarate <=> 4-Fumarylacetoacetate + H2O (R01364, EC 3.7.1.2). Catalysed by fumarylacetoacetate (FAA) hydrolase: IFJ75_15110.
(S)-Malate <=> Glyoxylate. (S)-Malate + CoA <=> Acetyl-CoA + H2O + Glyoxylate (R00472, EC 2.3.3.9). Catalysed by malate synthase: IFJ75_07920.
Pyruvate <=> Phosphoenolpyruvate. ATP + Pyruvate <=> ADP + Phosphoenolpyruvate (R00200, EC 2.7.1.40). Catalysed by pyruvate kinase: pyk (IFJ75_05405).
Pyruvate <=> Acetyl-CoA. Pyruvate + CoA + NAD+ <=> Acetyl-CoA + CO2 + NADH + H+ (R00209, EC 1.2.1.104). Catalysed by pyruvate dehydrogenase E1 component subunit alpha: pdhA (IFJ75_06735); pyruvate dehydrogenase E1 component subunit beta: IFJ75_06740; dihydrolipoyl dehydrogenase: lpdA (IFJ75_06760), lpdA (IFJ75_14830), lpdA (IFJ75_15640); pyruvate dehydrogenase E2 component (dihydrolipoyllysine-residue acetyltransferase): IFJ75_06750.
Pyruvate + Succinate semialdehyde <=> 2,4-Dihydroxyhept-2-enedioate. Succinate semialdehyde + Pyruvate <=> 2,4-Dihydroxyhept-2-enedioate (R01647, EC 4.1.2.52). Catalysed by 4-hydroxy-2-oxoheptanedioate aldolase: IFJ75_11305.
Succinate semialdehyde <=> Succinate. Succinate semialdehyde + NAD+ + H2O <=> Succinate + NADH + H+ (R00713, EC 1.2.1.16). Catalysed by succinate-semialdehyde dehydrogenase / glutarate-semialdehyde dehydrogenase: IFJ75_15870.
Succinate semialdehyde <=> Succinate. Succinate semialdehyde + NADP+ + H2O <=> Succinate + NADPH + H+ (R00714, EC 1.2.1.16, 1.2.1.79). Catalysed by succinate-semialdehyde dehydrogenase / glutarate-semialdehyde dehydrogenase: IFJ75_15870.
(S)-3-Hydroxybutanoyl-CoA <=> Acetoacetyl-CoA. (S)-3-Hydroxybutanoyl-CoA + NADP+ <=> Acetoacetyl-CoA + NADPH + H+ (R01976, EC 1.1.1.157). Catalysed by 3-hydroxybutyryl-CoA dehydrogenase: IFJ75_16855.
Oxaloacetate <=> Phosphoenolpyruvate. GTP + Oxaloacetate <=> GDP + Phosphoenolpyruvate + CO2 (R00431, EC 4.1.1.32). Catalysed by phosphoenolpyruvate carboxykinase (GTP): IFJ75_03815.
Oxaloacetate <=> Phosphoenolpyruvate. ITP + Oxaloacetate <=> IDP + Phosphoenolpyruvate + CO2 (R00726, EC 4.1.1.32). Catalysed by phosphoenolpyruvate carboxykinase (GTP): IFJ75_03815.
